One subsystem of AGORA2 Bacillus thuringiensis serovar huazhongensis BGSC 4BD1, a genome-scale metabolic model of Bacillus thuringiensis serovar huazhongensis BGSC 4BD1, version 2.01: 25 reactions and 22 genes.

reaction | equation | compartment | EC | gene rule | PMID
succinate dehyrdogenase | Flavin adenine dinucleotide reduced + Ubiquinone-8 <=> Flavin adenine dinucleotide oxidized + Ubiquinol-8 | cytosol | 1.3.99.1 | (BTHUR0011_RS21285 and BTHUR0011_RS21280) or BTHUR0011_RS21275 | -
3-Carboxy-1-hydroxypropyl-ThPP:lipoamide | 3-Carboxy-1-hydroxypropyl-ThPP + lipoamide <=> S-Succinyldihydrolipoamide + Thiamine diphosphate | cytosol | 1.2.4.2 | 527030.3.2660_12.peg or 527030.3.2661_11.peg | -
2-oxoglutarate dehydrogenase | 2-Oxoglutarate + proton + Thiamine diphosphate => 3-Carboxy-1-hydroxypropyl-ThPP + Carbon dioxide | cytosol | 1.2.4.2 | 527030.3.2660_12.peg or 527030.3.2661_11.peg | -
Aconitase | Citrate <=> Isocitrate | cytosol | 4.2.1.3 | - | -
aconitase (half-reaction B, Isocitrate hydro-lyase) | cis-Aconitate + Water <=> Isocitrate | cytosol | 4.2.1.3 | BTHUR0011_RS16705 and BTHUR0011_RS16705 | -
Isocitrate Dehydrogenase (NADP) | Isocitrate + Nicotinamide adenine dinucleotide phosphate => 2-Oxoglutarate + Carbon dioxide + Nicotinamide adenine dinucleotide phosphate - reduced | cytosol | 1.1.1.42 | 527030.3.6058_7.peg | -
2-oxoglutarate synthase (rev) | Carbon dioxide + Reduced ferredoxin + Succinyl-CoA <=> 2-Oxoglutarate + Coenzyme A + Oxidized ferredoxin + proton | cytosol | 1.2.7.3 | 527030.3.5125_14.peg | -
Isocitrate lyase | Isocitrate => glyoxylate + Succinate | cytosol | 4.1.3.1 | 527030.3.2461_41.peg | -
succinate dehydrogenase | Flavin adenine dinucleotide oxidized + Succinate <=> Flavin adenine dinucleotide reduced + Fumarate | cytosol | 1.3.5.2 | - | -
fumarate reductase | Fumarate + Ubiquinol-8 => Ubiquinone-8 + Succinate | cytosol | 1.3.99.1 | - | -
succinate dehydrogenase (irreversible) | Ubiquinone-8 + Succinate => Fumarate + Ubiquinol-8 | cytosol | 1.3.5.2 | 527030.3.5882_32.peg or 527030.3.5883_27.peg or 527030.3.5884_28.peg | -
Fumarase | Fumarate + Water <=> L-malate | cytosol | 4.2.1.2 | 527030.3.3107_36.peg or 527030.3.947_34.peg | -
(S)-Malate:FAD oxidoreductase, irreversible | Flavin adenine dinucleotide oxidized + L-malate => Flavin adenine dinucleotide reduced + Oxaloacetate | cytosol | - | BTHUR0011_RS13510 | -
citrate synthase | Acetyl-CoA + Water + Oxaloacetate => Citrate + Coenzyme A + proton | cytosol | 2.3.3.1, 2.3.3.16, 2.3.3.3 | - | -
aconitase (half-reaction A, Citrate hydro-lyase) | Citrate <=> cis-Aconitate + Water | cytosol | 4.2.1.3 | BTHUR0011_RS16705 and BTHUR0011_RS16705 | -
Citrate Lyase | Citrate => Acetate + Oxaloacetate | cytosol | 4.1.3.6 | - | -
Malate Dehydrogenase | L-malate + Nicotinamide adenine dinucleotide <=> proton + Nicotinamide adenine dinucleotide - reduced + Oxaloacetate | cytosol | 1.1.1.299, 1.1.1.37 | 527030.3.6059_38.peg | -
Oxaloacetate synthase, reversible | Citrate + Coenzyme A + proton <=> Acetyl-CoA + Water + Oxaloacetate | cytosol | 2.3.3.1, 2.3.3.3, 4.1.3.7 | 527030.3.6057.peg | -
phosphoenolpyruvate carboxykinase | ATP + Oxaloacetate => ADP + Carbon dioxide + Phosphoenolpyruvate | cytosol | 4.1.1.49 | BTHUR0011_RS23140 | -
Malate dehydrogenase (ubiquinone 8 as acceptor) | L-malate + Ubiquinone-8 => Oxaloacetate + Ubiquinol-8 | cytosol | 1.1.5.4 | 527030.3.4264_40.peg | -
Malate dehydrogenase (menaquinone 8 as acceptor) | L-malate + Menaquinone 8 => Menaquinol 8 + Oxaloacetate | cytosol | 1.1.5.4 | 527030.3.4264_40.peg | -
malic enzyme (NAD) | L-malate + Nicotinamide adenine dinucleotide => Carbon dioxide + Nicotinamide adenine dinucleotide - reduced + Pyruvate | cytosol | 1.1.1.38 | BTHUR0011_RS08225 | -
succinate dehydrogenase (irreversible) (menaquinone8) | Menaquinone 8 + Succinate => Fumarate + Menaquinol 8 | cytosol | - | 527030.3.5882_32.peg or 527030.3.5883_27.peg or 527030.3.5884_28.peg | -
succinyl-CoA synthetase (ADP-forming) | ATP + Coenzyme A + Succinate <=> ADP + hydrogenphosphate + Succinyl-CoA | cytosol | 6.2.1.5 | 527030.3.5306_21.peg or 527030.3.5307_20.peg | -
succinyl-CoA:enzyme N6-(dihydrolipoyl)lysine S-succinyltransferase, irreversible | dihydrolipoamide + Succinyl-CoA => S-Succinyldihydrolipoamide + Coenzyme A | cytosol | - | 527030.3.2660_12.peg or 527030.3.2661_11.peg | -

Subsystem: Citric acid cycle